Glycolysis/gluconeogenesis in Escherichia coli DEC14C
Subsystem of AGORA2 Escherichia coli DEC14C, a genome-scale metabolic model of Escherichia coli DEC14C, version 2.01. It holds 38 reactions and 68 genes.

1. 6-phospho-beta-glucosidase (6PHBG), EC 3.2.1.86
   H2O + Salicin 6-phosphate → 2-(Hydroxymethyl)phenol + D-Glucose 6-phosphate  (cytosol)
   Genes: WP_000110317.1 or BD97_RS03705 or WP_000078722.1 or WP_000643236.1 or BD97_RS08190 or BD97_RS15140 or WP_000012619.1 or WP_001307385.1

2. alpha-D-Glucose 6-phosphate ketol-isomerase (G6PI), EC 5.3.1.9
   D-Glucose 6-phosphate ⇌ beta-D-glucose 6-phosphate  (cytosol)
   Genes: WP_000790009.1 or BD97_RS01900

3. beta-D-Glucose 6-phosphate ketol-isomerase (G6PI3), EC 5.3.1.9
   beta-D-glucose 6-phosphate ⇌ D-Fructose 6-phosphate  (cytosol)
   Genes: WP_000790009.1 or BD97_RS01900

4. Phosphofructokinase (PFK), EC 2.7.1.11
   ATP + D-Fructose 6-phosphate → ADP + D-Fructose 1,6-bisphosphate + H+  (cytosol)
   Genes: 868203.3.2099_23.peg or 868203.3.4634_22.peg

5. Fructose-Bisphosphate Aldolase (FBA), EC 4.1.2.13
   D-Fructose 1,6-bisphosphate ⇌ Dihydroxyacetone phosphate + Glyceraldehyde 3-phosphate  (cytosol)
   Genes: 868203.3.2518_4.peg or 868203.3.3389_5.peg

6. Triose-Phosphate Isomerase (TPI), EC 5.3.1.1
   Dihydroxyacetone phosphate ⇌ Glyceraldehyde 3-phosphate  (cytosol)
   Genes: 868203.3.4637_45.peg

7. Glyceraldehyde-3-Phosphate Dehydrogenase (GAPD), EC 1.2.1.12, 1.2.1.59
   Glyceraldehyde 3-phosphate + NAD+ + phosphate ⇌ 3-Phospho-D-glyceroyl phosphate + H+ + NADH  (cytosol)
   Genes: 868203.3.1663_11.peg

8. Acylphosphatase (ACYP), EC 3.6.1.7
   3-Phospho-D-glyceroyl phosphate + H2O → 3-Phospho-D-glycerate + H+ + phosphate  (cytosol)
   Genes: BD97_RS17550

9. Phosphoglycerate Kinase (PGK), EC 2.7.2.3
   3-Phospho-D-glycerate + ATP ⇌ 3-Phospho-D-glyceroyl phosphate + ADP  (cytosol)
   Genes: 868203.3.3390_30.peg

10. Diphosphoglyceromutase (DPGM), EC 5.4.2.4
   3-Phospho-D-glyceroyl phosphate ⇌ 2,3-bisphosphonato-D-glycerate(5-) + H+  (cytosol)
   Genes: BD97_RS12105 or BD97_RS12280

11. Phosphoglycerate Mutase (PGM), EC 5.4.2.1, 5.4.2.11, 5.4.2.12
   D-Glycerate 2-phosphate ⇌ 3-Phospho-D-glycerate  (cytosol)
   Genes: 868203.3.5181_33.peg or 868203.3.927_33.peg

12. Fructose-Bisphosphatase (FBP), EC 3.1.3.11
   D-Fructose 1,6-bisphosphate + H2O → D-Fructose 6-phosphate + phosphate  (cytosol)
   Genes: 868203.3.3399_10.peg or 868203.3.4643_10.peg or 868203.3.5018_8.peg

13. Glucose-6-Phosphate Isomerase (PGI), EC 5.3.1.9
   D-Glucose 6-phosphate ⇌ D-Fructose 6-phosphate  (cytosol)
   Genes: 868203.3.4744_27.peg

14. phosphoglucomutase (PGMT2), EC 5.4.2.2
   beta D-Glucose 1-phosphate ⇌ beta-D-glucose 6-phosphate  (cytosol)
   Genes: (WP_000775787.1 or BD97_RS16010) or (WP_000775787.1 or BD97_RS16010)

15. Phosphoglucomutase (PGMT), EC 5.4.2.2, 5.4.2.5, 5.4.2.8
   D-Glucose 1-phosphate ⇌ D-Glucose 6-phosphate  (cytosol)
   Genes: (WP_001297249.1 or BD97_RS19230) or (WP_000775787.1 or BD97_RS16010)

16. Salicin 6 phosphate glucohydrolase (6PHBG2), EC 3.2.1.86
   H2O + Salicin 6-phosphate → 2-(Hydroxymethyl)phenol + beta-D-glucose 6-phosphate  (cytosol)
   Genes: BD97_RS09120 or (BD97_RS03705 or WP_000078722.1 or WP_000110317.1 or WP_000012619.1 or WP_001307385.1 or WP_000643236.1 or BD97_RS15140 or BD97_RS08190) or (WP_000110317.1 or BD97_RS03705 or WP_000078722.1 or BD97_RS08190 or BD97_RS15140 or WP_000643236.1 or WP_001307385.1 or WP_000012619.1)

17. Arbutin 6-phosphate glucohydrolase (AB6PGH), EC 3.2.1.86
   Arbutin 6-phosphate + H2O → D-Glucose 6-phosphate + Hydroquinone  (cytosol)
   Genes: BD97_RS03705 or WP_000078722.1 or WP_000110317.1 or WP_000012619.1 or WP_001307385.1 or WP_000643236.1 or BD97_RS08190 or BD97_RS15140

18. Arbutin 6-phosphate glucohydrolase (AB6PGH2), EC 3.2.1.86
   Arbutin 6-phosphate + H2O → beta-D-glucose 6-phosphate + Hydroquinone  (cytosol)
   Genes: BD97_RS09120 or (WP_000078722.1 or BD97_RS03705 or WP_000110317.1 or WP_000012619.1 or WP_001307385.1 or WP_000643236.1 or BD97_RS08190 or BD97_RS15140) or (WP_000078722.1 or BD97_RS03705 or WP_000110317.1 or WP_000012619.1 or WP_001307385.1 or WP_000643236.1 or BD97_RS15140 or BD97_RS08190)

19. alpha-D-Hexose 1-phosphate 1,6-phosphomutase (AHPPM)
   alpha-D-Hexose 1-phosphate ⇌ alpha-D-Hexose 6-phosphate  (cytosol)
   Genes: WP_000775787.1 or BD97_RS16010

20. alcohol dehydrogenase (ethanol) (ALCD2x), EC 1.1.1.1, 1.1.1.71
   Ethanol + NAD+ ⇌ Acetaldehyde + H+ + NADH  (cytosol)
   Genes: (BD97_RS04585 or WP_000737352.1 or BD97_RS16385 or BD97_RS21080 or BD97_RS00610 or WP_001345756.1 or BD97_RS15425) or (BD97_RS16385 or WP_000737352.1 or BD97_RS04585 or BD97_RS15425 or WP_001345756.1 or BD97_RS00610 or BD97_RS21080)

21. Aldehyde Dehydrogenase (Acetaldehyde, NAD) (ALDD2x), EC 1.2.1.3, 1.2.1.5
   Acetaldehyde + H2O + NAD+ → Acetate + 2 H+ + NADH  (cytosol)
   Genes: WP_001075690.1 or WP_000153502.1 or WP_000115957.1 or WP_000183978.1

22. Acetyl Coenzyme A Synthetase (ACS), EC 6.2.1.1
   Acetate + ATP + CoA → Acetyl-CoA + AMP + Diphosphate  (cytosol)
   Genes: WP_000078239.1 or BD97_RS01695

23. pyruvate dehydrogenase (dihydrolipoamide) reversible (PDHbr), EC 2.3.1.12
   S-Acetyldihydrolipoamide + CoA ⇌ Acetyl-CoA + dihydrolipoamide  (cytosol)
   Genes: BD97_RS22110

24. pyruvate dehydrogenase (dihydrolipoamide dehydrogenase) (PDHc), EC 1.8.1.4
   dihydrolipoamide + NAD+ → H+ + lipoamide + NADH  (cytosol)
   Genes: BD97_RS22105 or BD97_RS22105 or BD97_RS21220

25. aldehyde dehydrogenase D glyceraldehyde NAD (ALDD8x)
   D-Glyceraldehyde + H2O + NAD+ → D-glycerate + 2 H+ + NADH  (cytosol)
   Genes: WP_001075690.1 or WP_000153502.1 or WP_000115957.1 or WP_000183978.1

26. 6-phospho-beta-glucosidase (BGLA1), EC 3.2.1.86
   6-Phospho-beta-D-glucosyl-(1,4)-D-glucose + H2O → D-Glucose 6-phosphate + D-glucose  (cytosol)
   Genes: (BD97_RS03705 or WP_000078722.1 or WP_000110317.1 or WP_001307385.1 or WP_000012619.1 or BD97_RS15140 or BD97_RS08190 or WP_000643236.1) or (BD97_RS03705 or WP_000078722.1 or WP_000110317.1 or WP_000012619.1 or WP_001307385.1 or WP_000643236.1 or BD97_RS08190 or BD97_RS15140)

27. aldose 1-epimerase (glucose), reversible (GALM1r), EC 5.1.3.3
   beta D-glucose ⇌ D-glucose  (cytosol)
   Genes: (BD97_RS18925 or WP_001167553.1) or BD97_RS18910

28. Hexokinase (D-Glucose:ATP) (HEX1), EC 2.7.1.1, 2.7.1.2
   ATP + D-glucose → ADP + D-Glucose 6-phosphate + H+  (cytosol)
   Genes: WP_000170346.1 or BD97_RS10600

29. Enolase (ENO), EC 4.2.1.11
   D-Glycerate 2-phosphate ⇌ H2O + Phosphoenolpyruvate  (cytosol)
   Genes: 868203.3.3227_3.peg

30. Pyruvate Kinase (PYK), EC 2.7.1.40
   ADP + H+ + Phosphoenolpyruvate → ATP + Pyruvate  (cytosol)
   Genes: 868203.3.1984_36.peg or 868203.3.2234_36.peg

31. L-Lactate Dehydrogenase (LDH_L), EC 1.1.1.27
   L-lactate + NAD+ ⇌ H+ + NADH + Pyruvate  (cytosol)
   Genes: BD97_RS04505 or BD97_RS04505

32. phosphoenolpyruvate synthase (PPS), EC 2.7.9.2
   ATP + H2O + Pyruvate → AMP + 2 H+ + Phosphoenolpyruvate + phosphate  (cytosol)
   Genes: BD97_RS14225 or WP_000069375.1

33. fructose-1-phosphate kinase (FRUK), EC 2.7.1.56
   ATP + D-Fructose 1-phosphate → ADP + D-Fructose 1,6-bisphosphate + H+  (cytosol)
   Genes: ((WP_000091263.1 or BD97_RS11670) and unknown gene) or (WP_000053438.1 or BD97_RS18920)

34. Glucose-1-phosphatase, irreversible (G1PPi)
   D-Glucose 1-phosphate + H2O → D-glucose + phosphate  (cytosol)
   Genes: BD97_RS17390

35. glucose-1-phosphate adenylyltransferase (GLGC), EC 2.7.7.27
   ATP + D-Glucose 1-phosphate + H+ → ADP alpha-D-glucoside(2-) + Diphosphate  (cytosol)
   Genes: unknown gene and (BD97_RS05410 or WP_000253975.1)

36. ATPD-glucose 6-phosphotransferase (HEXb), EC 2.7.1.1
   ATP + beta D-glucose → ADP + beta-D-glucose 6-phosphate + H+  (cytosol)
   Genes: BD97_RS10600 or WP_000170346.1

37. 3-Phospho-D-erythronate hydro-lyase (PEHL)
   3-Phospho-D-erythronate ⇌ H2O + Phosphoenol-4-deoxy-3-tetrulosonate  (cytosol)
   Genes: BD97_RS11150 or WP_001255609.1

38. Phosphofructokinase (PFK_2), EC 2.7.1.11
   ATP + D-Tagatose 6-phosphate → ADP + H+ + D-Tagatose 1,6-biphosphate  (cytosol)
   Genes: (unknown gene and (BD97_RS11670 or WP_000091263.1)) or BD97_RS02490 or (BD97_RS18920 or WP_000053438.1)

Genes: WP_000110317.1, BD97_RS03705, WP_000078722.1, WP_000643236.1, BD97_RS08190, BD97_RS15140, WP_000012619.1, WP_001307385.1, BD97_RS09120, WP_000078239.1, BD97_RS01695, BD97_RS17550, WP_000775787.1, BD97_RS16010, BD97_RS04585, WP_000737352.1, BD97_RS16385, BD97_RS21080, BD97_RS00610, WP_001345756.1, BD97_RS15425, WP_001075690.1, WP_000153502.1, WP_000115957.1, WP_000183978.1, BD97_RS12105, BD97_RS12280, 868203.3.3227_3.peg, 868203.3.2518_4.peg, 868203.3.3389_5.peg, 868203.3.3399_10.peg, 868203.3.4643_10.peg, 868203.3.5018_8.peg, WP_000091263.1, BD97_RS11670, WP_000053438.1, BD97_RS18920, BD97_RS17390, WP_000790009.1, BD97_RS01900, BD97_RS18925, WP_001167553.1, BD97_RS18910, 868203.3.1663_11.peg, BD97_RS05410, WP_000253975.1, WP_000170346.1, BD97_RS10600, BD97_RS04505, BD97_RS22110, BD97_RS22105, BD97_RS21220, BD97_RS11150, WP_001255609.1, 868203.3.2099_23.peg, 868203.3.4634_22.peg, BD97_RS02490, 868203.3.4744_27.peg, 868203.3.3390_30.peg, 868203.3.5181_33.peg, 868203.3.927_33.peg, WP_001297249.1, BD97_RS19230, BD97_RS14225, WP_000069375.1, 868203.3.1984_36.peg, 868203.3.2234_36.peg, 868203.3.4637_45.peg